1196174.3 (emmamglass/PATHGENN): Glycerophospholipid metabolism
Organism: Listeria monocytogenes serotype 4b str. 02-6679
16 reactions and 20 genes.
The model file names no subsystems; reactions are grouped by the subsystem or pathway that their identifiers have in BiGG, VMH, KEGG or MetaCyc, so a group may be only a fragment of its pathway.
Gene identifiers with a prefix, such as euz:DVS28_a5011, appear to be sequence matches in KEGG and can belong to other species.

reaction | equation | compartment | EC | gene rule | PMID
Glycerophosphodiester phosphodiesterase (Glycerophosphoethanolamine) | Glycerophosphoethanolamine + H2O -> Aminoethanol + H+ + Glycerol-3-phosphate | cytosol | 3.1.4.2, 3.1.4.46 | euz:DVS28_a5011 or lmw:LMOSLCC2755_0622 or bcf:bcf_13095 or lmf:LMOf2365_1309 | -
RXN-6841 | FAD + Glycerol-3-phosphate <-> Glycerone-phosphate + FADH2 | cytosol | 1.1.5.3, 1.1.99.5 | lmo:lmo1293 | -
1.1.1.8-RXN | NAD + Glycerol-3-phosphate <-> NADH + H+ + Glycerone-phosphate | cytosol | 1.1.1.8, 1.1.1.94 | lmf:LMOf2365_1965 | -
Glycerol-3-Phosphate Dehydrogenase (Nad(P)+)-(Nadp) | NADP + Glycerol-3-phosphate <-> NADPH + H+ + Glycerone-phosphate | cytosol | 1.1.1.94 | lmf:LMOf2365_1965 | -
CTP:sn-glycerol-3-phosphate cytidylyltransferase | CTP + Glycerol-3-phosphate <-> CDPglycerol + PPi | cytosol | 2.7.7.39 | lmf:LMOf2365_1105 | -
CDPdiacylglycerol:sn-glycerol-3-phosphate 3-phosphatidyltransferase | Glycerol-3-phosphate + CDP-diacylglycerol <-> CMP + H+ + Phosphatidylglycerophosphate | cytosol | 2.7.8.5 | lmo:lmo1396 | -
Phosphatidylglycerophosphate phosphohydrolase | Phosphatidylglycerophosphate + H2O <-> Phosphate + Phosphatidylglycerol | cytosol | 3.1.3.27 | bpu:BPUM_2891 | -
cardiolipin synthase | 2 Phosphatidylglycerol <-> Glycerol + Cardiolipin | cytosol | 2.7.8.- | lmoj:LM220_16167 or lmo:lmo2503 or xph:XppCFBP6546_13635 or anr:Ana3638_18280 | -
Phosphatidylglycerol cholinephosphohydrolase | Phosphatidylglycerol + H2O <-> H+ + Glycerol-3-phosphate + 1,2-Diacyl-sn-glycerol | cytosol | 3.1.4.3 | lmoj:LM220_22335 | -
Geranylgeranyl Diphosphate:Sn-Glyceryl Phosphate Geranylgeranyltransferase | Glycerol-3-phosphate + Geranylgeranyl diphosphate -> sn-3-O-(Geranylgeranyl)glycerol 1-phosphate + PPi + H+ | cytosol | 2.5.1.41 | mez:Mtc_2486 | -
Phosphatidylethanolamine Ethanolaminephosphohydrolase | H2O + Phosphatidylethanolamine <-> Phosphoethanolamine + H+ + 1,2-Diacyl-sn-glycerol | cytosol | 3.1.4.3 | lmoj:LM220_22335 | -
Ethanolamine Ammonia-Lyase (Acetaldehyde-Forming) | Aminoethanol -> NH3 + Acetaldehyde | cytosol | 4.3.1.7 | lmf:LMOf2365_1186 or lmo:lmo1175 or lmc:Lm4b_01179 | -
Phosphatidylethanolamine phosphatidohydrolase | Phosphatidylethanolamine + H2O <-> H+ + Aminoethanol + 1,2-diacyl-sn-glycerol 3-phosphate | cytosol | 3.1.4.4 | pprf:DPRO_1097 | -
CTP:phosphatidate cytidyltransferase | CTP + 1,2-diacyl-sn-glycerol 3-phosphate <-> CDP-diacylglycerol + PPi | cytosol | 2.7.7.41 | lmf:LMOf2365_1333 | -
Phosphatidylcholine phosphatidohydrolase | Lecithin + H2O <-> H+ + Choline + 1,2-diacyl-sn-glycerol 3-phosphate | cytosol | 3.1.4.4 | pprf:DPRO_1097 | -
Sn-Glycero-3-Phosphocholine Glycerophosphohydrolase | Glycerophosphocholine + H2O -> Choline + H+ + Glycerol-3-phosphate | cytosol | 3.1.4.2, 3.1.4.46 | euz:DVS28_a5011 or lmw:LMOSLCC2755_0622 or bcf:bcf_13095 or lmf:LMOf2365_1309 | -

Genes: lmoj:LM220_16167, lmo:lmo2503, xph:XppCFBP6546_13635, anr:Ana3638_18280, lmo:lmo1293, euz:DVS28_a5011, lmw:LMOSLCC2755_0622, bcf:bcf_13095, lmf:LMOf2365_1309, lmf:LMOf2365_1105, lmf:LMOf2365_1186, lmo:lmo1175, lmc:Lm4b_01179, lmf:LMOf2365_1333, pprf:DPRO_1097, bpu:BPUM_2891, lmo:lmo1396, lmf:LMOf2365_1965, mez:Mtc_2486, lmoj:LM220_22335